# Citrate cycle (TCA cycle) - Limosilactobacillus reuteri TD1
KEGG pathway lrr00020
Organism: Limosilactobacillus reuteri TD1 (Prokaryotes > Bacteria > Bacilli > Limosilactobacillus)
Projected from a reference pathway through KEGG orthologs, so not all of it need apply to this organism.
Class: Metabolism > Carbohydrate metabolism

[Pyruvate oxidation, pyruvate => acetyl-CoA (module M00307, complete in this genome)]
Step 1: Pyruvate + Thiamin diphosphate => 2-(alpha-Hydroxyethyl)thiamine diphosphate. Pyruvate + Thiamin diphosphate <=> 2-(alpha-Hydroxyethyl)thiamine diphosphate + CO2 (R00014, EC 1.2.4.1). Catalysed by pyruvate dehydrogenase E1 component subunit alpha: N134_03470; pyruvate dehydrogenase E1 component subunit beta: N134_03475.
Step 2: 2-(alpha-Hydroxyethyl)thiamine diphosphate + Enzyme N6-(lipoyl)lysine <=> [Dihydrolipoyllysine-residue acetyltransferase] S-acetyldihydrolipoyllysine + Thiamin diphosphate (R03270, EC 1.2.4.1). Catalysed by pyruvate dehydrogenase E1 component subunit alpha: N134_03470; pyruvate dehydrogenase E1 component subunit beta: N134_03475.
Step 3: [Dihydrolipoyllysine-residue acetyltransferase] S-acetyldihydrolipoyllysine <=> Acetyl-CoA + Enzyme N6-(dihydrolipoyl)lysine. Acetyl-CoA + Enzyme N6-(dihydrolipoyl)lysine <=> CoA + [Dihydrolipoyllysine-residue acetyltransferase] S-acetyldihydrolipoyllysine (R02569, EC 2.3.1.12). Catalysed by pyruvate dehydrogenase E2 component (dihydrolipoyllysine-residue acetyltransferase): N134_03480.
Alternative to steps 1-3: Pyruvate => Acetyl-CoA. Pyruvate + CoA + NAD+ <=> Acetyl-CoA + CO2 + NADH + H+ (R00209, EC 1.2.1.104). Catalysed by pyruvate dehydrogenase E1 component subunit alpha: N134_03470; pyruvate dehydrogenase E1 component subunit beta: N134_03475; dihydrolipoyl dehydrogenase: N134_03485; pyruvate dehydrogenase E2 component (dihydrolipoyllysine-residue acetyltransferase): N134_03480.
Step 4: Enzyme N6-(dihydrolipoyl)lysine <=> Enzyme N6-(lipoyl)lysine. Enzyme N6-(dihydrolipoyl)lysine + NAD+ <=> Enzyme N6-(lipoyl)lysine + NADH + H+ (R07618, EC 1.8.1.4). Catalysed by dihydrolipoyl dehydrogenase: N134_03485.

[Further reactions]
Fumarate <=> (S)-Malate. (S)-Malate <=> Fumarate + H2O (R01082, EC 4.2.1.2). Catalysed by fumarate hydratase, class II: N134_08440.

[Modules complete in this genome]
Pyruvate oxidation, pyruvate => acetyl-CoA (M00307)
